Biosynthesis of nucleotide sugars - Polaribacter litorisediminis
KEGG pathway plit01250
Organism: Polaribacter litorisediminis (Prokaryotes > Bacteria > Bacteroidota > Polaribacter)
Projected from a reference pathway through KEGG orthologs, so not all of it need apply to this organism.
Class: Pathway map

CMP-KDO biosynthesis, ribulose-5P => CMP-KDO (module M00063, complete in this genome):
1. D-Ribulose 5-phosphate => D-Arabinose 5-phosphate. D-Arabinose 5-phosphate <=> D-Ribulose 5-phosphate (R01530, EC 5.3.1.13). Catalysed by arabinose-5-phosphate isomerase: K8354_08585.
2. D-Arabinose 5-phosphate => 3-Deoxy-D-manno-octulosonate 8-phosphate. 3-Deoxy-D-manno-octulosonate 8-phosphate + Orthophosphate <=> Phosphoenolpyruvate + D-Arabinose 5-phosphate + H2O (R03254, EC 2.5.1.55). Catalysed by 2-dehydro-3-deoxyphosphooctonate aldolase (KDO 8-P synthase): kdsA (K8354_01090).
3. 3-Deoxy-D-manno-octulosonate 8-phosphate => 3-Deoxy-D-manno-octulosonate. 3-Deoxy-D-manno-octulosonate 8-phosphate + H2O <=> 3-Deoxy-D-manno-octulosonate + Orthophosphate (R03350, EC 3.1.3.45). Catalysed by 3-deoxy-D-manno-octulosonate 8-phosphate phosphatase (KDO 8-P phosphatase): K8354_05505.
4. 3-Deoxy-D-manno-octulosonate => CMP-3-deoxy-D-manno-octulosonate. CTP + 3-Deoxy-D-manno-octulosonate <=> Diphosphate + CMP-3-deoxy-D-manno-octulosonate (R03351, EC 2.7.7.38). Catalysed by 3-deoxy-manno-octulosonate cytidylyltransferase (CMP-KDO synthetase): kdsB (K8354_08165), K8354_09770.

dTDP-L-Rha biosynthesis, Glc-1P => dTDP-L-Rha (module M00793, complete in this genome):
1. D-Glucose 1-phosphate => dTDP-glucose. dTTP + D-Glucose 1-phosphate <=> Diphosphate + dTDP-glucose (R02328, EC 2.7.7.24). Catalysed by glucose-1-phosphate thymidylyltransferase: rfbA (K8354_09685), K8354_09990, rfbA (K8354_10550), K8354_18490.
2. dTDP-glucose => dTDP-4-oxo-6-deoxy-D-glucose. dTDP-glucose <=> dTDP-4-oxo-6-deoxy-D-glucose + H2O (R06513, EC 4.2.1.46). Catalysed by dTDP-glucose 4,6-dehydratase: rfbB (K8354_10565).
3. dTDP-4-oxo-6-deoxy-D-glucose <=> dTDP-4-dehydro-beta-L-rhamnose (R06514, EC 5.1.3.13). Catalysed by dTDP-4-dehydrorhamnose 3,5-epimerase: rfbC (K8354_10555).
4. dTDP-4-dehydro-beta-L-rhamnose => dTDP-L-rhamnose. dTDP-L-rhamnose + NADP+ <=> dTDP-4-dehydro-beta-L-rhamnose + NADPH + H+ (R02777, EC 1.1.1.133). Catalysed by dTDP-4-dehydrorhamnose reductase: rfbD (K8354_03055), rfbD (K8354_10560).

UDP-GalNAcA biosynthesis, UDP-GlcNAc => UDP-GalNAcA (module M01036, complete in this genome):
1. UDP-N-acetyl-alpha-D-glucosamine => UDP-N-acetyl-2-amino-2-deoxy-D-glucuronate. UDP-N-acetyl-alpha-D-glucosamine + 2 NAD+ + H2O <=> UDP-N-acetyl-2-amino-2-deoxy-D-glucuronate + 2 NADH + 2 H+ (R00421, EC 1.1.1.136). Catalysed by UDP-N-acetyl-D-glucosamine/UDP-N-acetyl-D-galactosamine dehydrogenase: K8354_09875.
2. UDP-N-acetyl-2-amino-2-deoxy-D-glucuronate <=> UDP-N-acetyl-D-galactosaminuronic acid (R08706, EC 5.1.3.45). Catalysed by UDP-N-acetylglucosamine/UDP-N-acetyl-alpha-D-glucosaminouronate 4-epimerase: K8354_09885.
3. From the substrate of step 1: UDP-N-acetyl-alpha-D-glucosamine <=> UDP-N-acetyl-D-galactosamine (R00418, EC 5.1.3.7). Catalysed by UDP-N-acetylglucosamine/UDP-N-acetyl-alpha-D-glucosaminouronate 4-epimerase: K8354_09885.
4. UDP-N-acetyl-D-galactosamine => UDP-N-acetyl-D-galactosaminuronic acid. UDP-N-acetyl-D-galactosamine + 2 NAD+ + H2O <=> UDP-N-acetyl-D-galactosaminuronic acid + 2 NADH + 2 H+ (R06894, EC 1.1.1.-). Catalysed by UDP-N-acetyl-D-glucosamine/UDP-N-acetyl-D-galactosamine dehydrogenase: K8354_09875.

UDP-Gal biosynthesis, Gal => UDP-Gal (module M00554, complete in this genome):
1. alpha-D-Galactose => alpha-D-Galactose 1-phosphate. ATP + alpha-D-Galactose <=> ADP + alpha-D-Galactose 1-phosphate (R01092, EC 2.7.1.6). Catalysed by galactokinase: galK (K8354_00425), K8354_09985.
2. alpha-D-Galactose 1-phosphate => UDP-alpha-D-galactose. UDP-glucose + alpha-D-Galactose 1-phosphate <=> D-Glucose 1-phosphate + UDP-alpha-D-galactose (R00955, EC 2.7.7.12). Catalysed by UDPglucose--hexose-1-phosphate uridylyltransferase: K8354_00430.

GDP-L-Fuc biosynthesis, GDP-Man => GDP-L-Fuc (module M01016, complete in this genome):
1. GDP-mannose => GDP-4-dehydro-6-deoxy-D-mannose. GDP-mannose <=> GDP-4-dehydro-6-deoxy-D-mannose + H2O (R00888, EC 4.2.1.47). Catalysed by GDPmannose 4,6-dehydratase: gmd (K8354_09575).
2. GDP-4-dehydro-6-deoxy-D-mannose => GDP-L-fucose. GDP-L-fucose + NADP+ <=> GDP-4-dehydro-6-deoxy-D-mannose + NADPH + H+ (R05692, EC 1.1.1.271). Catalysed by GDP-L-fucose synthase: K8354_09580.

UDP-MurNAc biosynthesis, Fru-6P => UDP-MurNAc (module M00995, partly present):
1. D-Fructose 6-phosphate => D-Glucosamine 6-phosphate. L-Glutamine + D-Fructose 6-phosphate <=> L-Glutamate + D-Glucosamine 6-phosphate (R00768, EC 2.6.1.16). Catalysed by glutamine---fructose-6-phosphate transaminase (isomerizing): glmS (K8354_17820).
2. D-Glucosamine 6-phosphate => alpha-D-Glucosamine 1-phosphate. Reaction R02060. No gene is listed for this step.
3. alpha-D-Glucosamine 1-phosphate => N-Acetyl-alpha-D-glucosamine 1-phosphate. Reaction R05332. No gene is listed for this step.
4. N-Acetyl-alpha-D-glucosamine 1-phosphate => UDP-N-acetyl-alpha-D-glucosamine. Reaction R00416. No gene is listed for this step.
5. UDP-N-acetyl-alpha-D-glucosamine => UDP-N-acetyl-3-(1-carboxyvinyl)-D-glucosamine. Phosphoenolpyruvate + UDP-N-acetyl-alpha-D-glucosamine <=> UDP-N-acetyl-3-(1-carboxyvinyl)-D-glucosamine + Orthophosphate (R00660, EC 2.5.1.7). Catalysed by UDP-N-acetylglucosamine 1-carboxyvinyltransferase: murA (K8354_06550).
6. UDP-N-acetyl-3-(1-carboxyvinyl)-D-glucosamine => UDP-N-acetylmuramate. UDP-N-acetylmuramate + NAD+ <=> UDP-N-acetyl-3-(1-carboxyvinyl)-D-glucosamine + NADH + H+ (R03191, EC 1.3.1.98). Catalysed by UDP-N-acetylmuramate dehydrogenase: murB (K8354_08440). Alternatively: UDP-N-acetylmuramate + NADP+ <=> UDP-N-acetyl-3-(1-carboxyvinyl)-D-glucosamine + NADPH + H+ (R03192, EC 1.3.1.98). Catalysed by UDP-N-acetylmuramate dehydrogenase: murB.

UDP-ManNAc3NAcA biosynthesis, UDP-GlcNAc => UDP-ManNAc3NAcA (module M01035, partly present):
1. UDP-N-acetyl-alpha-D-glucosamine => UDP-N-acetyl-2-amino-2-deoxy-D-glucuronate. Reaction R00421 (K8354_09875), as in step 1 of module M01036.
2. UDP-N-acetyl-2-amino-2-deoxy-D-glucuronate => UDP-2-acetamido-2-deoxy-alpha-D-ribo-hex-3-uluronate. UDP-N-acetyl-2-amino-2-deoxy-D-glucuronate + NAD+ <=> UDP-2-acetamido-2-deoxy-alpha-D-ribo-hex-3-uluronate + NADH + H+ (R10140, EC 1.1.1.335). Catalysed by UDP-N-acetyl-2-amino-2-deoxyglucuronate dehydrogenase: K8354_09870; UDP-N-acetyl-2-amino-2-deoxyglucuronate dehydrogenase: K8354_09600.
3. UDP-2-acetamido-2-deoxy-alpha-D-ribo-hex-3-uluronate => UDP-2-acetamido-3-amino-2,3-dideoxy-alpha-D-glucuronate. UDP-2-acetamido-2-deoxy-alpha-D-ribo-hex-3-uluronate + L-Glutamate <=> UDP-2-acetamido-3-amino-2,3-dideoxy-alpha-D-glucuronate + 2-Oxoglutarate (R10141, EC 2.6.1.98). Catalysed by UDP-2-acetamido-2-deoxy-ribo-hexuluronate aminotransferase: K8354_11280.
4. UDP-2-acetamido-3-amino-2,3-dideoxy-alpha-D-glucuronate => UDP-2,3-diacetamido-2,3-dideoxy-alpha-D-glucuronate. Acetyl-CoA + UDP-2-acetamido-3-amino-2,3-dideoxy-alpha-D-glucuronate <=> CoA + UDP-2,3-diacetamido-2,3-dideoxy-alpha-D-glucuronate (R10100, EC 2.3.1.201). Catalysed by UDP-2-acetamido-3-amino-2,3-dideoxy-glucuronate N-acetyltransferase: K8354_17855.
5. UDP-2,3-diacetamido-2,3-dideoxy-alpha-D-glucuronate => UDP-2,3-diacetamido-2,3-dideoxy-alpha-D-mannuronate. Reaction R09600. No gene is listed for this step.

UDP-Glc biosynthesis, Glc => UDP-Glc (module M00549, partly present):
1. alpha-D-Glucose => alpha-D-Glucose 6-phosphate. ATP + alpha-D-Glucose <=> ADP + alpha-D-Glucose 6-phosphate (R01786, EC 2.7.1.2). Catalysed by glucokinase: K8354_18220. Alternatively: Polyphosphate + alpha-D-Glucose <=> Polyphosphate + alpha-D-Glucose 6-phosphate (R02189, EC 2.7.1.63). Catalysed by polyphosphate glucokinase: K8354_05265.
2. alpha-D-Glucose 6-phosphate => D-Glucose 1-phosphate. D-Glucose 1-phosphate <=> alpha-D-Glucose 6-phosphate (R00959, EC 5.4.2.2). Catalysed by phosphoglucomutase: K8354_10675.
3. D-Glucose 1-phosphate => UDP-glucose. Reaction R00289. No gene is listed for this step.

GDP-D-Rha4N biosynthesis, Fru-6P => GDP-D-Rha4N (module M01006, partly present):
1. D-Fructose 6-phosphate <=> D-Mannose 6-phosphate. D-Mannose 6-phosphate <=> D-Fructose 6-phosphate (R00772, EC 5.3.1.8). Catalysed by mannose-6-phosphate isomerase: manA (K8354_15270).
2. D-Mannose 6-phosphate <=> D-Mannose 1-phosphate (R01818, EC 5.4.2.8). Catalysed by phosphomannomutase: glmM (K8354_09175).
3. D-Mannose 1-phosphate => GDP-mannose. Reaction R00885. No gene is listed for this step.
4. GDP-mannose => GDP-4-dehydro-6-deoxy-D-mannose. Reaction R00888 (gmd), as in step 1 of module M01016.
5. GDP-4-dehydro-6-deoxy-D-mannose => GDP-4-amino-4,6-dideoxy-alpha-D-mannose. Reaction R10460. No gene is listed for this step.

UDP-Xyl/L-Ara biosynthesis, UDP-Glc => UDP-Xyl => UDP-L-Ala (module M00997, partly present):
1. UDP-glucose => UDP-glucuronate. UDP-glucose + H2O + 2 NAD+ <=> UDP-glucuronate + 2 NADH + 2 H+ (R00286, EC 1.1.1.22). Catalysed by UDPglucose 6-dehydrogenase: K8354_10445.
2. UDP-glucuronate => UDP-D-xylose. UDP-glucuronate <=> UDP-D-xylose + CO2 (R01384, EC 4.1.1.35). Catalysed by UDP-glucuronate decarboxylase: K8354_10450.
3. UDP-D-xylose <=> UDP-L-arabinose. Reaction R01473. No gene is listed for this step.

Further reactions:
- UDP-N-acetyl-alpha-D-glucosamine => UDP-2-acetamido-2,6-dideoxy-beta-L-arabino-hexos-4-ulose. UDP-N-acetyl-alpha-D-glucosamine <=> UDP-2-acetamido-2,6-dideoxy-beta-L-arabino-hexos-4-ulose + H2O (R09697, EC 4.2.1.115). Catalysed by UDP-N-acetylglucosamine 4,6-dehydratase: pseB (K8354_12910).
- 2,4-Bis(acetamido)-2,4,6-trideoxy-beta-L-altropyranose => Pseudaminic acid. 2,4-Bis(acetamido)-2,4,6-trideoxy-beta-L-altropyranose + Phosphoenolpyruvate + H2O <=> Pseudaminic acid + Orthophosphate (R09841, EC 2.5.1.97). Catalysed by pseudaminic acid synthase: pseI (K8354_12850).
- 1,6-Anhydro-N-acetyl-beta-muramate => N-Acetylmuramic acid 6-phosphate. ATP + 1,6-Anhydro-N-acetyl-beta-muramate + H2O <=> ADP + N-Acetylmuramic acid 6-phosphate (R12755, EC 2.7.1.170). Catalysed by anhydro-N-acetylmuramic acid kinase: K8354_10805.
- dTDP-4-oxo-6-deoxy-D-glucose => dTDP-4-amino-4,6-dideoxy-D-galactose. dTDP-4-amino-4,6-dideoxy-D-galactose + 2-Oxoglutarate <=> dTDP-4-oxo-6-deoxy-D-glucose + L-Glutamate (R04438, EC 2.6.1.59). Catalysed by dTDP-4-amino-4,6-dideoxygalactose transaminase: rffA (K8354_09640).
- UDP-glucose <=> UDP-alpha-D-galactose (R00291, EC 5.1.3.2). Catalysed by UDP-glucose 4-epimerase: galE (K8354_11285).
- D-Glucose 1-phosphate => ADP-glucose. ATP + D-Glucose 1-phosphate <=> Diphosphate + ADP-glucose (R00948, EC 2.7.7.27). Catalysed by glucose-1-phosphate adenylyltransferase: K8354_02280.
- alpha-D-Glucose 6-phosphate <=> D-Fructose 6-phosphate (R13199, EC 5.3.1.9). Catalysed by glucose-6-phosphate isomerase: pgi (K8354_13930).
- D-Fructose => D-Fructose 6-phosphate. ATP + D-Fructose <=> ADP + D-Fructose 6-phosphate (R00760, EC 2.7.1.4). Catalysed by fructokinase: K8354_01850, K8354_10260.

Modules complete in this genome:
- CMP-KDO biosynthesis, ribulose-5P => CMP-KDO (M00063)
- UDP-Gal biosynthesis, Gal => UDP-Gal (M00554)
- dTDP-L-Rha biosynthesis, Glc-1P => dTDP-L-Rha (M00793)
- GDP-L-Fuc biosynthesis, GDP-Man => GDP-L-Fuc (M01016)
- UDP-GalNAcA biosynthesis, UDP-GlcNAc => UDP-GalNAcA (M01036)
